One subsystem of AGORA2 Escherichia coli 2866350, a genome-scale metabolic model of Escherichia coli 2866350, version 2.01: 31 reactions and 30 genes.

1. Glucosyltransferase IV, reversible, EC 2.4.1.-
   phosphate + Sucrose <-> D-Fructose + D-Glucose 1-phosphate  (cytosol)
   Genes: WP_000810465.1

2. 3-deoxy-D-manno-octulosonic-acid 8-phosphate synthease, reversible, EC 2.5.1.55
   D-Arabinose 5-phosphate + H2O + Phosphoenolpyruvate <-> 3-Deoxy-D-manno-octulosonate 8-phosphate + phosphate  (cytosol)
   Genes: EC2866350_RS08300

3. 3-deoxy-manno-octulosonate-8-phosphatase, EC 3.1.3.45
   H2O + 3-Deoxy-D-manno-octulosonate 8-phosphate -> 3-Deoxy-D-manno-2-octulosonate + phosphate  (cytosol)
   Genes: EC2866350_RS19375

4. 3-deoxy-manno-octulosonate cytidylyltransferase, EC 2.7.7.38
   CTP + 3-Deoxy-D-manno-2-octulosonate -> CMP-3-deoxy-D-manno-octulosonate + Diphosphate  (cytosol)
   Genes: (EC2866350_RS06490 or WP_000011590.1) or (EC2866350_RS02280 or EC2866350_RS09285 or WP_000922446.1)

5. 3-deoxy-D-manno-octulosonic acid transferase, EC 2.4.99.13
   CMP-3-deoxy-D-manno-octulosonate + KDO-lipid IV(A) <-> CMP + H+ + KDO(2)-lipid IV(A)  (cytosol)

6. Endotoxin Synthesis (lauroyl transferase), EC 2.3.1.-
   Dodecanoyl-ACP (n-C12:0ACP) + KDO(2)-lipid IV(A) -> acyl carrier protein + KDO(2)-lipid IV(A) with laurate  (cytosol)
   Genes: EC2866350_RS07225 or EC2866350_RS11830 or EC2866350_RS05120

7. Endotoxin Synthesis (myristoyl transferase), EC 2.3.1.-
   KDO(2)-lipid IV(A) with laurate + Myristoyl-ACP (n-C14:0ACP) -> acyl carrier protein + KDO(2)-lipid (A)  (cytosol)

8. heptosyltransferase I (LPS core synthesis), EC 2.4.1.-
   ADP-L-glycero-D-manno-heptose + KDO(2)-lipid (A) -> ADP + H+ + heptosyl-kdo2-lipidA  (cytosol)
   Genes: EC2866350_RS21395

9. heptosyltransferase II (LPS core synthesis), EC 2.4.1.-
   ADP-L-glycero-D-manno-heptose + heptosyl-kdo2-lipidA -> ADP + H+ + heptosyl-heptosyl-kdo2-lipidA  (cytosol)
   Genes: EC2866350_RS21390

10. LPS heptose kinase I (LPS core synthesis), EC 2.7.1.166
   ATP + heptosyl-heptosyl-kdo2-lipidA -> ADP + H+ + phospho-heptosyl-heptosyl-kdo2-lipidA  (cytosol)
   Genes: EC2866350_RS21425

11. heptosyltransferase III (LPS core synthesis), EC 2.4.1.-
   ADP-L-glycero-D-manno-heptose + phospho-heptosyl-heptosyl-kdo2-lipidA -> ADP + H+ + heptosyl-phospho-heptosyl-heptosyl-kdo2-lipidA  (cytosol)
   Genes: EC2866350_RS21435

12. LPS heptose kinase II (LPS core synthesis), EC 2.7.1.167
   ATP + heptosyl-phospho-heptosyl-heptosyl-kdo2-lipidA -> ADP + H+ + phospho-heptosyl-phospho-heptosyl-heptosyl-kdo2-lipidA  (cytosol)
   Genes: EC2866350_RS21415

13. 3-deoxy-D-manno-octulosonic acid transferase III (LPS core biosynthesis), EC 2.4.99.12
   CMP-3-deoxy-D-manno-octulosonate + phospho-heptosyl-phospho-heptosyl-heptosyl-kdo2-lipidA -> CMP + H+ + kdo-phospho-heptosyl-phospho-heptosyl-heptosyl-kdo2-lipidA  (cytosol)

14. rhamnosyltransferase I (LPS core biosynthesis), EC 2.4.1.-
   dTDP-L-rhamnose + kdo-phospho-heptosyl-phospho-heptosyl-heptosyl-kdo2-lipidA -> dTDP + H+ + inner core oligosaccharide lipid A (E coli)  (cytosol)

15. glucosyltransferase I (LPS core synthesis), EC 2.4.1.-
   inner core oligosaccharide lipid A (E coli) + UDPglucose -> glucosyl-inner core oligosaccharide lipid A + H+ + UDP  (cytosol)
   Genes: EC2866350_RS21430

16. galactosyltransferase I (LPS core synthesis), EC 2.4.1.-
   glucosyl-inner core oligosaccharide lipid A + UDPglucose -> galactosyl-glucosyl-inner core oligosaccharide lipid A + H+ + UDP  (cytosol)

17. glucosyltransferase II (LPS core synthesis), EC 2.4.1.-
   galactosyl-glucosyl-inner core oligosaccharide lipid A + UDPglucose -> glucosyl-galactosyl-glucosyl-inner core oligosaccharide lipid A + H+ + UDP  (cytosol)
   Genes: EC2866350_RS21420

18. glucosyltransferase III (LPS core synthesis), EC 2.4.1.-
   glucosyl-galactosyl-glucosyl-inner core oligosaccharide lipid A + UDPglucose -> glucosyl-glucosyl-galactosyl-glucosyl-inner core oligosaccharide lipid A + H+ + UDP  (cytosol)

19. heptosyltransferase IV (LPS core synthesis), EC 2.4.1.56
   ADP-L-glycero-D-manno-heptose + glucosyl-glucosyl-galactosyl-glucosyl-inner core oligosaccharide lipid A -> ADP + core oligosaccharide lipid A + H+  (cytosol)
   Genes: EC2866350_RS21405

20. 3-deoxy-D-manno-octulosonic acid transferase, EC 2.4.99.12
   CMP-3-deoxy-D-manno-octulosonate + 2,3,23-Tetrakis(beta-hydroxymyristoyl)-D-glucosaminyl-1,6-beta-D-glucosamine 1,4-bisphosphate -> CMP + H+ + KDO-lipid IV(A)  (cytosol)

21. sedoheptulose 7-phosphate isomerase (reversible), EC 5.3.1.-
   Sedoheptulose 7-phosphate <-> D-Glycero-D-manno-heptose 7-phosphate  (cytosol)

22. D-glycero-D-manno-heptose 7-phosphate kinase, EC 2.7.1.167, 2.7.7.70
   ATP + D-Glycero-D-manno-heptose 7-phosphate -> ADP + D-Glycero-D-manno-heptose 1,7-bisphosphate + H+  (cytosol)

23. D-glycero-D-manno-heptose 1,7-bisphosphate phosphatase, EC 3.1.3.82, 3.1.3.83
   D-Glycero-D-manno-heptose 1,7-bisphosphate + H2O -> D-Glycero-D-manno-heptose 1-phosphate + phosphate  (cytosol)
   Genes: EC2866350_RS02410

24. D-glycero-D-manno-hepose 1-phosphate adenyltransferase, EC 2.7.1.167, 2.7.7.70
   ATP + D-Glycero-D-manno-heptose 1-phosphate + H+ -> ADP-D-glycero-D-manno-heptose + Diphosphate  (cytosol)

25. ADP-D-glycero-D-manno-heptose epimerase, EC 5.1.3.20
   ADP-D-glycero-D-manno-heptose -> ADP-L-glycero-D-manno-heptose  (cytosol)
   Genes: EC2866350_RS21385

26. dTDP-4-dehydrorhamnose reductase, reversible, EC 1.1.1.133
   dTDP-4-dehydro-6-deoxy-L-mannose(2-) + H+ + NADPH <-> dTDP-L-rhamnose + NADP+  (cytosol)
   Genes: EC2866350_RS12820 or EC2866350_RS12820

27. UDP-3-O-acetylglucosamine deacetylase, EC 3.5.1.108
   H2O + UDP-3-O-(3-hydroxytetradecanoyl)-N-acetylglucosamine -> Acetate + UDP-3-O-(3-hydroxytetradecanoyl)-D-glucosamine  (cytosol)
   Genes: EC2866350_RS01890 or WP_000595482.1

28. UDP-3-O-(3-hydroxymyristoyl)glucosamine acyltransferase, EC 2.3.1.191
   (R)-3-Hydroxytetradecanoyl-[acyl-carrier protein] + UDP-3-O-(3-hydroxytetradecanoyl)-D-glucosamine -> acyl carrier protein + H+ + UDP-2,3-bis(3-hydroxytetradecanoyl)glucosamine  (cytosol)
   Genes: EC2866350_RS02300

29. Lipid A disaccaride synthase, EC 2.4.1.182
   2,3-Bis(3-hydroxytetradecanoyl)-beta-D-glucosaminyl 1-phosphate + UDP-2,3-bis(3-hydroxytetradecanoyl)glucosamine -> H+ + Lipid A Disaccharide + UDP  (cytosol)
   Genes: EC2866350_RS02315 or WP_000139659.1

30. Tetraacyldisaccharide 4kinase, EC 2.7.1.130
   ATP + Lipid A Disaccharide -> ADP + H+ + 2,3,23-Tetrakis(beta-hydroxymyristoyl)-D-glucosaminyl-1,6-beta-D-glucosamine 1,4-bisphosphate  (cytosol)
   Genes: EC2866350_RS06475 or WP_000570540.1

31. UDP-sugar hydrolase, EC 3.6.1.45
   H2O + UDP-2,3-bis(3-hydroxytetradecanoyl)glucosamine -> 2 H+ + 2,3-Bis(3-hydroxytetradecanoyl)-beta-D-glucosaminyl 1-phosphate + UMP  (cytosol)
   Genes: EC2866350_RS04100

Subsystem: Lipopolysaccharide biosynthesis